One subsystem of SRR9274945.asm1 (Gibbons-Lab/2021_microbiome_course_data), a genome-scale metabolic model of an organism or community that the file does not name: 61 reactions and 2 genes.
The model file names no subsystems; reactions are grouped by the subsystem or pathway that their identifiers have in BiGG, VMH, KEGG or MetaCyc, so a group may be only a fragment of its pathway.

1. (R)-Propane-1,2-diol transport via diffusion (extracellular to periplasm)
   (R)-Propane-1,2-diol [extracellular space] <=> (R)-Propane-1,2-diol [periplasm]

2. 3AMP transport via diffusion (extracellular to periplasm)
   3 AMP [extracellular space] <=> 3 AMP [periplasm]

3. 3CMP transport via diffusion (extracellular to periplasm)
   3 CMP [extracellular space] <=> 3 CMP [periplasm]

4. 3GMP transport via diffusion (extracellular to periplasm)
   Guanosine 3 phosphate [extracellular space] <=> Guanosine 3 phosphate [periplasm]

5. 3UMP transport via diffusion (extracellular to periplasm)
   3 UMP [extracellular space] <=> 3 UMP [periplasm]

6. LalaDgluMdapDala (pentapeptide) transport via diffusion (extracellular to periplasm)
   L-alanine-D-glutamate-meso-2,6-diaminoheptanedioate-D-alanine [extracellular space] <=> L-alanine-D-glutamate-meso-2,6-diaminoheptanedioate-D-alanine [periplasm]

7. 5-Dehydro-D-gluconate transport via diffusion (extracellular to periplasm)
   5-Dehydro-D-gluconate [extracellular space] <=> 5-Dehydro-D-gluconate [periplasm]

8. 4-aminobutyrate transport via diffusion (extracellular to periplasm)
   4-Aminobutanoate [extracellular space] <=> 4-Aminobutanoate [periplasm]

9. N-Acetyl-D-glucosamine transport via diffusion (extracellular to periplasm)
   N-Acetyl-D-glucosamine [extracellular space] <=> N-Acetyl-D-glucosamine [periplasm]

10. Adenine transport via diffusion (extracellular to periplasm)
   Adenine [extracellular space] <=> Adenine [periplasm]

11. AMP transport via diffusion (extracellular to periplasm)
   AMP [extracellular space] <=> AMP [periplasm]

12. GlcNAc-anhMurNAc transport via diffusion (extracellular to periplasm)
   N-Acetyl-D-glucosamine(anhydrous)N-Acetylmuramic acid [extracellular space] <=> N-Acetyl-D-glucosamine(anhydrous)N-Acetylmuramic acid [periplasm]

13. Beta-alanine transport via diffusion (extracellular to periplasm)
   Beta-Alanine [extracellular space] <=> Beta-Alanine [periplasm]

14. Calcium (Ca+2) transport via diffusion (extracellular to periplasm), EC 3.6.3.8
   Calcium [extracellular space] <=> Calcium [periplasm]

15. Cadmium (Cd+2) transport via diffusion (extracellular to periplasm)
   Cadmium [extracellular space] <=> Cadmium [periplasm]

16. Choline transport via diffusion (extracellular to periplasm)
   Choline [extracellular space] <=> Choline [periplasm]

17. Cellobiose transport transport via diffusion extracellular to periplasm
   Cellobiose [extracellular space] <=> Cellobiose [periplasm]

18. CMP transport via diffusion (extracellular to periplasm)
   CMP [extracellular space] <=> CMP [periplasm]

19. CO2 transport via diffusion (extracellular to periplasm)
   CO2 [extracellular space] <=> CO2 [periplasm]
   Genes: none (spontaneous)

20. D-Alanine transport via diffusion (extracellular to periplasm)
   D-Alanine [extracellular space] <=> D-Alanine [periplasm]

21. D-serine transport via diffusion (extracellular to periplasm)
   D-Serine [extracellular space] <=> D-Serine [periplasm]

22. Ethanolamine transport via diffusion (extracellular)
   Ethanolamine [extracellular space] <=> Ethanolamine [periplasm]

23. Iron (II) transport via diffusion (extracellular to periplasm)
   Fe2+ [extracellular space] <=> Fe2+ [periplasm]
   Genes: k141_16_54

24. Glycero-3-phosphoethanolamine transport via diffusion (extracellular to periplasm)
   Sn-Glycero-3-phosphoethanolamine [extracellular space] <=> Sn-Glycero-3-phosphoethanolamine [periplasm]

25. Glycerophoglycerol transport via diffusion (extracellular to periplasm)
   Glycerophosphoglycerol [extracellular space] <=> Glycerophosphoglycerol [periplasm]

26. D-gluconate transport via diffusion (extracellular to periplasm)
   D-Gluconate [extracellular space] <=> D-Gluconate [periplasm]

27. L-glutamine transport via diffusion (extracellular to periplasm)
   L-Glutamine [extracellular space] <=> L-Glutamine [periplasm]

28. Glycerol-2-phosphate transport via diffusion (extracellular to periplasm)
   Glycerol 2-phosphate [extracellular space] <=> Glycerol 2-phosphate [periplasm]

29. GMP transport via diffusion (extracellular to periplasm)
   GMP [extracellular space] <=> GMP [periplasm]

30. H2O transport via diffusion (extracellular to periplasm)
   H2O [extracellular space] <=> H2O [periplasm]
   Genes: none (spontaneous)

31. Hydrogen transport via diffusion (extracellular to periplasm)
   Hydrogen [extracellular space] <=> Hydrogen [periplasm]

32. L-histidine transport via diffusion (extracellular to periplasm)
   L-Histidine [extracellular space] <=> L-Histidine [periplasm]

33. L-idonate transport via diffusion (extracellular to periplasm)
   L-Idonate [extracellular space] <=> L-Idonate [periplasm]

34. L-isoleucine transport via diffusion (extracellular to periplasm)
   L-Isoleucine [extracellular space] <=> L-Isoleucine [periplasm]

35. Methanol transport via diffusion (extracellular to periplasm)
   Methanol [extracellular space] <=> Methanol [periplasm]
   Genes: none (spontaneous)

36. D-methionine transport via diffusion (extracellular to periplasm)
   D-Methionine [extracellular space] <=> D-Methionine [periplasm]

37. L-methionine transport via diffusion (extracellular to periplasm)
   L-Methionine [extracellular space] <=> L-Methionine [periplasm]

38. Magnesium (Mg+2) transport via diffusion (extracellular to periplasm)
   Magnesium [extracellular space] <=> Magnesium [periplasm]

39. S-methyl-L-methionine transport via diffusion (extracellular to periplasm)
   S-Methyl-L-methionine [extracellular space] <=> S-Methyl-L-methionine [periplasm]

40. Ammonia transport via diffusion (extracellular to periplasm)
   Ammonium [extracellular space] <=> Ammonium [periplasm]
   Genes: none (spontaneous)

41. Nickel transport via diffusion (extracellular to periplasm)
   Nickel [extracellular space] <=> Nickel [periplasm]

42. Oxygen transport via diffusion (extracellular to periplasm)
   O2 [extracellular space] <=> O2 [periplasm]
   Genes: none (spontaneous)

43. Phenethylacetaldehyde transport via diffusion (extracellular to periplasm)
   Phenylacetaldehyde [extracellular space] <=> Phenylacetaldehyde [periplasm]

44. Phenethylamine transport via diffusion (extracellular to periplasm)
   Phenethylamine [extracellular space] <=> Phenethylamine [periplasm]

45. Propionate transport via diffusion
   Propionate (n-C3:0) [extracellular space] <=> Propionate (n-C3:0) [periplasm]

46. Phosphonate transport via diffusion (extracellular to periplasm)
   Phosphonate [extracellular space] <=> Phosphonate [periplasm]

47. L-proline transport via diffusion (extracellular to periplasm)
   L-Proline [extracellular space] <=> L-Proline [periplasm]

48. Phospho-L-serine transport via diffusion (extracellular to periplasm)
   O-Phospho-L-serine [extracellular space] <=> O-Phospho-L-serine [periplasm]

49. Putrescine transport via diffusion (extracellular to periplasm)
   Putrescine [extracellular space] <=> Putrescine [periplasm]

50. Ribose 5-phosphate transport via diffusion (extracellular to periplasm)
   Alpha-D-Ribose 5-phosphate [extracellular space] <=> Alpha-D-Ribose 5-phosphate [periplasm]

51. Raffinose transport transport via diffusion extracellular to periplasm
   Raffinose [extracellular space] <=> Raffinose [periplasm]

52. Shikimate transport via diffusion (extracellular to periplasm)
   Shikimate [extracellular space] <=> Shikimate [periplasm]

53. Sulfite transport via diffusion (extracellular to periplasm)
   Sulfite [extracellular space] <=> Sulfite [periplasm]

54. Sucrose transport transport via diffusion (extracellular to periplasm)
   Sucrose [extracellular space] <=> Sucrose [periplasm]

55. Sucrose transport via permease
   Sucrose [periplasm] => Sucrose [cytosol]
   Genes: k141_20_52

56. Tetrathionate transport via diffusion extracellular to periplasm
   Tetrathionate [extracellular space] <=> Tetrathionate [periplasm]

57. Phospho-L-threonine transport via diffusion (extracellular to periplasm)
   L-Threonine O-3-phosphate [extracellular space] <=> L-Threonine O-3-phosphate [periplasm]

58. UDPglucose transport via diffusion (extracellular to periplasm)
   UDPglucose [extracellular space] <=> UDPglucose [periplasm]

59. Uric acid transport
   Urate [extracellular space] <=> Urate [periplasm]

60. L-valine transport via diffusion (extracellular to periplasm)
   L-Valine [extracellular space] <=> L-Valine [periplasm]

61. D-xylose transport via diffusion (extracellular to periplasm)
   D-Xylose [extracellular space] <=> D-Xylose [periplasm]

Subsystem: Transport, Outer Membrane Porin